One subsystem of blankName (saracardoso/Metabolic_Models), a genome-scale metabolic model of Homo sapiens: 74 reactions and 66 genes.

1. MAR00453, EC 1.1.1.1, 1.1.1.2, 1.1.1.21, 1.1.1.72
   glyceraldehyde + H+ + NADPH => glycerol + NADP+  (cytosol)
   Genes: AKR1B1 or AKR1A1 or ADH6 or ADH1A or ADH7 or ADH1B or ADH5 or AKR1B10 or ADH4 or ADH1C
   Evidence: PMID 11716357, 6753936, 6815419, 8916913, 9693960 Closed in the default model.

2. MAR00456, EC 1.2.1.3
   glyceraldehyde + H2O + NAD+ => glycerate + 2 H+ + NADH  (cytosol)
   Genes: ALDH3A2 or ALDH2 or ALDH1B1 or ALDH9A1 or ALDH7A1
   Evidence: PMID 12705826, 170276, 6189823, 6285247, 8155713 Closed in the default model.

3. MAR00458, EC 1.1.1.1, 1.1.1.2, 1.1.1.21, 1.1.1.72
   glycerol + NADP+ => glyceraldehyde + H+ + NADPH  (mitochondria)
   Genes: AKR1B1 or AKR1A1 or ADH6 or ADH1A or ADH7 or ADH1B or ADH5 or AKR1B10 or ADH4 or ADH1C
   Evidence: PMID 11716357, 6753936, 6815419, 8916913, 9693960

4. MAR00459, EC 1.2.1.3
   glyceraldehyde + H2O + NAD+ => glycerate + 2 H+ + NADH  (mitochondria)
   Genes: ALDH3A2 or ALDH2 or ALDH1B1 or ALDH9A1 or ALDH7A1
   Evidence: PMID 12705826, 170276, 6189823, 6285247, 8155713

5. MAR00486, EC 2.3.1.15
   lauroyl-CoA + sn-glycerol-3-phosphate => 1-acylglycerol-3P-laur + CoA  (cytosol)
   Genes: GPAM or GPAT3 or GPAT4 or GPAT2
   Evidence: PMID 12573444, 17170135, 17389595

6. MAR00487, EC 2.3.1.15
   sn-glycerol-3-phosphate + tridecanoyl-CoA => 1-acylglycerol-3P-tridec + CoA  (cytosol)
   Genes: GPAM or GPAT3 or GPAT4 or GPAT2
   Evidence: PMID 12573444, 17170135, 17389595

7. MAR00488, EC 2.3.1.15
   myristoyl-CoA + sn-glycerol-3-phosphate => 1-acylglycerol-3P-myrist + CoA  (cytosol)
   Genes: GPAM or GPAT3 or GPAT4 or GPAT2
   Evidence: PMID 12573444, 17170135, 17389595

8. MAR00489, EC 2.3.1.15
   (9E)-tetradecenoyl-CoA + sn-glycerol-3-phosphate => 1-acylglycerol-3P-9-tetrade + CoA  (cytosol)
   Genes: GPAM or GPAT3 or GPAT4 or GPAT2
   Evidence: PMID 12573444, 17170135, 17389595

9. MAR00490, EC 2.3.1.15
   (7Z)-tetradecenoyl-CoA + sn-glycerol-3-phosphate => 1-acylglycerol-3P-7-tetrade + CoA  (cytosol)
   Genes: GPAM or GPAT3 or GPAT4 or GPAT2
   Evidence: PMID 12573444, 17170135, 17389595

10. MAR00491, EC 2.3.1.15
   5-tetradecenoyl-CoA + sn-glycerol-3-phosphate => 1-acylglycerol-3P-5-tetrade + CoA  (cytosol)
   Genes: GPAM or GPAT3 or GPAT4 or GPAT2
   Evidence: PMID 12573444, 17170135, 17389595

11. MAR00492, EC 2.3.1.15
   pentadecanoyl-CoA + sn-glycerol-3-phosphate => 1-acylglycerol-3P-pentade + CoA  (cytosol)
   Genes: GPAM or GPAT3 or GPAT4 or GPAT2
   Evidence: PMID 12573444, 17170135, 17389595

12. MAR00493, EC 2.3.1.15
   palmitoyl-CoA + sn-glycerol-3-phosphate => 1-acylglycerol-3P-palm + CoA  (cytosol)
   Genes: GPAM or GPAT3 or GPAT4 or GPAT2
   Evidence: PMID 12573444, 17170135, 17389595

13. MAR00494, EC 2.3.1.15
   palmitoleoyl-CoA + sn-glycerol-3-phosphate => 1-acylglycerol-3P-palmn + CoA  (cytosol)
   Genes: GPAM or GPAT3 or GPAT4 or GPAT2
   Evidence: PMID 12573444, 17170135, 17389595 Closed in the default model.

14. MAR00495, EC 2.3.1.15
   7-hexadecenoyl-CoA + sn-glycerol-3-phosphate => 1-acylglycerol-3P-7-hexade + CoA  (cytosol)
   Genes: GPAM or GPAT3 or GPAT4 or GPAT2
   Evidence: PMID 12573444, 17170135, 17389595

15. MAR00496, EC 2.3.1.15
   heptadecanoyl-CoA + sn-glycerol-3-phosphate => 1-acylglycerol-3P-heptade + CoA  (cytosol)
   Genes: GPAM or GPAT3 or GPAT4 or GPAT2
   Evidence: PMID 12573444, 17170135, 17389595

16. MAR00497, EC 2.3.1.15
   (10Z)-heptadecenoyl-CoA + sn-glycerol-3-phosphate => 1-acylglycerol-3P-10-heptade + CoA  (cytosol)
   Genes: GPAM or GPAT3 or GPAT4 or GPAT2
   Evidence: PMID 12573444, 17170135, 17389595

17. MAR00498, EC 2.3.1.15
   9-heptadecenoyl-CoA + sn-glycerol-3-phosphate => 1-acylglycerol-3P-9-heptade + CoA  (cytosol)
   Genes: GPAM or GPAT3 or GPAT4 or GPAT2
   Evidence: PMID 12573444, 17170135, 17389595

18. MAR00499, EC 2.3.1.15
   sn-glycerol-3-phosphate + stearoyl-CoA => 1-acylglycerol-3P-stea + CoA  (cytosol)
   Genes: GPAM or GPAT3 or GPAT4 or GPAT2
   Evidence: PMID 12573444, 17170135, 17389595

19. MAR00500, EC 2.3.1.15
   (13Z)-octadecenoyl-CoA + sn-glycerol-3-phosphate => 1-acylglycerol-3P-13-octade + CoA  (cytosol)
   Genes: GPAM or GPAT3 or GPAT4 or GPAT2
   Evidence: PMID 12573444, 17170135, 17389595

20. MAR00501, EC 2.3.1.15
   cis-vaccenoyl-CoA + sn-glycerol-3-phosphate => 1-acylglycerol-3P-cis-vac + CoA  (cytosol)
   Genes: GPAM or GPAT3 or GPAT4 or GPAT2
   Evidence: PMID 12573444, 17170135, 17389595

21. MAR00502, EC 2.3.1.15
   oleoyl-CoA + sn-glycerol-3-phosphate => 1-acylglycerol-3P-ol + CoA  (cytosol)
   Genes: GPAM or GPAT3 or GPAT4 or GPAT2
   Evidence: PMID 12573444, 17170135, 17389595

22. MAR00503, EC 2.3.1.15
   (9E)-octadecenoyl-CoA + sn-glycerol-3-phosphate => 1-acylglycerol-3P-9-octade + CoA  (cytosol)
   Genes: GPAM or GPAT3 or GPAT4 or GPAT2
   Evidence: PMID 12573444, 17170135, 17389595

23. MAR00504, EC 2.3.1.15
   (7Z)-octadecenoyl-CoA + sn-glycerol-3-phosphate => 1-acylglycerol-3P-7-octade + CoA  (cytosol)
   Genes: GPAM or GPAT3 or GPAT4 or GPAT2
   Evidence: PMID 12573444, 17170135, 17389595

24. MAR00505, EC 2.3.1.15
   (6Z,9Z)-octadecadienoyl-CoA + sn-glycerol-3-phosphate => 1-acylglycerol-3P-6,9-octa + CoA  (cytosol)
   Genes: GPAM or GPAT3 or GPAT4 or GPAT2
   Evidence: PMID 12573444, 17170135, 17389595

25. MAR00506, EC 2.3.1.15
   nonadecanoyl-CoA + sn-glycerol-3-phosphate => 1-acylglycerol-3P-nanode + CoA  (cytosol)
   Genes: GPAM or GPAT3 or GPAT4 or GPAT2

26. MAR00507, EC 2.3.1.15
   eicosanoyl-CoA + sn-glycerol-3-phosphate => 1-acylglycerol-3P-eico + CoA  (cytosol)
   Genes: GPAM or GPAT3 or GPAT4 or GPAT2
   Evidence: PMID 12573444, 17170135, 17389595

27. MAR00508, EC 2.3.1.15
   (13Z)-eicosenoyl-CoA + sn-glycerol-3-phosphate => 1-acylglycerol-3P-13-eicose + CoA  (cytosol)
   Genes: GPAM or GPAT3 or GPAT4 or GPAT2
   Evidence: PMID 12573444, 17170135, 17389595

28. MAR00509, EC 2.3.1.15
   (11Z)-eicosenoyl-CoA + sn-glycerol-3-phosphate => 1-acylglycerol-3P-11-eico + CoA  (cytosol)
   Genes: GPAM or GPAT3 or GPAT4 or GPAT2
   Evidence: PMID 12573444, 17170135, 17389595

29. MAR00510, EC 2.3.1.15
   9-eicosenoyl-CoA + sn-glycerol-3-phosphate => 1-acylglycerol-3P-9-eicose + CoA  (cytosol)
   Genes: GPAM or GPAT3 or GPAT4 or GPAT2
   Evidence: PMID 12573444, 17170135, 17389595

30. MAR00511, EC 2.3.1.15
   (8Z,11Z)-eicosadienoyl-CoA + sn-glycerol-3-phosphate => 1-acylglycerol-3P-8,11-eico + CoA  (cytosol)
   Genes: GPAM or GPAT3 or GPAT4 or GPAT2
   Evidence: PMID 12573444, 17170135, 17389595

31. MAR00512, EC 2.3.1.15
   (5Z,8Z,11Z)-eicosatrienoyl-CoA + sn-glycerol-3-phosphate => 1-acylglycerol-3P-5,8,11-eico + CoA  (cytosol)
   Genes: GPAM or GPAT3 or GPAT4 or GPAT2
   Evidence: PMID 12573444, 17170135, 17389595

32. MAR00513, EC 2.3.1.15
   heneicosanoyl-CoA + sn-glycerol-3-phosphate => 1-acylglycerol-3P-heneico + CoA  (cytosol)
   Genes: GPAM or GPAT3 or GPAT4 or GPAT2

33. MAR00514, EC 2.3.1.15
   docosanoyl-CoA + sn-glycerol-3-phosphate => 1-acylglycerol-3P-docosa + CoA  (cytosol)
   Genes: GPAM or GPAT3 or GPAT4 or GPAT2
   Evidence: PMID 12573444, 17170135, 17389595

34. MAR00515, EC 2.3.1.15
   (13Z)-docosenoyl-CoA + sn-glycerol-3-phosphate => 1-acylglycerol-3P-13-docose + CoA  (cytosol)
   Genes: GPAM or GPAT3 or GPAT4 or GPAT2
   Evidence: PMID 12573444, 17170135, 17389595

35. MAR00516, EC 2.3.1.15
   (11Z)-docosenoyl-CoA + sn-glycerol-3-phosphate => 1-acylglycerol-3P-11-docose + CoA  (cytosol)
   Genes: GPAM or GPAT3 or GPAT4 or GPAT2
   Evidence: PMID 12573444, 17170135, 17389595

36. MAR00517, EC 2.3.1.15
   sn-glycerol-3-phosphate + tricosanoyl-CoA => 1-acylglycerol-3P-trico + CoA  (cytosol)
   Genes: GPAM or GPAT3 or GPAT4 or GPAT2
   Evidence: PMID 12573444, 17170135, 17389595

37. MAR00518, EC 2.3.1.15
   sn-glycerol-3-phosphate + tetracosanoyl-CoA => 1-acylglycerol-3P-tetraco + CoA  (cytosol)
   Genes: GPAM or GPAT3 or GPAT4 or GPAT2
   Evidence: PMID 12573444, 17170135, 17389595

38. MAR00519, EC 2.3.1.15
   (15Z)-tetracosenoyl-CoA + sn-glycerol-3-phosphate => 1-acylglycerol-3P-15-tetra + CoA  (cytosol)
   Genes: GPAM or GPAT3 or GPAT4 or GPAT2
   Evidence: PMID 12573444, 17170135, 17389595

39. MAR00520, EC 2.3.1.15
   hexacosanoyl-CoA + sn-glycerol-3-phosphate => 1-acylglycerol-3P-hexacosa + CoA  (cytosol)
   Genes: GPAM or GPAT3 or GPAT4 or GPAT2
   Evidence: PMID 12573444, 17170135, 17389595

40. MAR00521, EC 2.3.1.15
   hexacosenoyl-CoA + sn-glycerol-3-phosphate => 1-acylglycerol-3P-hexecose + CoA  (cytosol)
   Genes: GPAM or GPAT3 or GPAT4 or GPAT2
   Evidence: PMID 12573444, 17170135, 17389595

41. MAR00522, EC 2.3.1.15
   linolenoyl-CoA + sn-glycerol-3-phosphate => 1-acylglycerol-3P-linolen + CoA  (cytosol)
   Genes: GPAM or GPAT3 or GPAT4 or GPAT2
   Evidence: PMID 12573444, 17170135, 17389595

42. MAR00523, EC 2.3.1.15
   (6Z,9Z,12Z,15Z)-octadecatetraenoyl-CoA + sn-glycerol-3-phosphate => 1-acylglycerol-3P-6,9,12,15-octa + CoA  (cytosol)
   Genes: GPAM or GPAT3 or GPAT4 or GPAT2
   Evidence: PMID 12573444, 17170135, 17389595

43. MAR00524, EC 2.3.1.15
   (8Z,11Z,14Z,17Z)-eicosatetraenoyl-CoA + sn-glycerol-3-phosphate => 1-acylglycerol-3P-8,11,14,17-eico + CoA  (cytosol)
   Genes: GPAM or GPAT3 or GPAT4 or GPAT2
   Evidence: PMID 12573444, 17170135, 17389595

44. MAR00525, EC 2.3.1.15
   (5Z,8Z,11Z,14Z,17Z)-eicosapentaenoyl-CoA + sn-glycerol-3-phosphate => 1-acylglycerol-3P-5,8,11,14,17-eico + CoA  (cytosol)
   Genes: GPAM or GPAT3 or GPAT4 or GPAT2
   Evidence: PMID 12573444, 17170135, 17389595

45. MAR00526, EC 2.3.1.15
   (7Z,10Z,13Z,16Z,19Z)-docosapentaenoyl-CoA + sn-glycerol-3-phosphate => 1-acylglycerol-3P-7,10,13,16,19-docosa + CoA  (cytosol)
   Genes: GPAM or GPAT3 or GPAT4 or GPAT2
   Evidence: PMID 12573444, 17170135, 17389595

46. MAR00527, EC 2.3.1.15
   (9Z,12Z,15Z,18Z,21Z)-tetracosapentaenoyl-CoA + sn-glycerol-3-phosphate => 1-acylglycerol-3P-9,12,15,18,21-tetra + CoA  (cytosol)
   Genes: GPAM or GPAT3 or GPAT4 or GPAT2
   Evidence: PMID 12573444, 17170135, 17389595

47. MAR00528, EC 2.3.1.15
   (6Z,9Z,12Z,15Z,18Z,21Z)-tetracosahexaenoyl-CoA + sn-glycerol-3-phosphate => 1-acylglycerol-3P-6,9,12,15,18,21-tetra + CoA  (cytosol)
   Genes: GPAM or GPAT3 or GPAT4 or GPAT2
   Evidence: PMID 12573444, 17170135, 17389595

48. MAR00529, EC 2.3.1.15
   (4Z,7Z,10Z,13Z,16Z,19Z)-docosahexaenoyl-CoA + sn-glycerol-3-phosphate => 1-acylglycerol-3P-4,7,10,13,16,19-doco + CoA  (cytosol)
   Genes: GPAM or GPAT3 or GPAT4 or GPAT2
   Evidence: PMID 12573444, 17170135, 17389595

49. MAR00530, EC 2.3.1.15
   (11Z,14Z,17Z)-eicosatrienoyl-CoA + sn-glycerol-3-phosphate => 1-acylglycerol-3P-11,14,17-eico + CoA  (cytosol)
   Genes: GPAM or GPAT3 or GPAT4 or GPAT2
   Evidence: PMID 12573444, 17170135, 17389595

50. MAR00531, EC 2.3.1.15
   13,16,19-docosatrienoyl-CoA + sn-glycerol-3-phosphate => 1-acylglycerol-3P-13,16,19-doco + CoA  (cytosol)
   Genes: GPAM or GPAT3 or GPAT4 or GPAT2
   Evidence: PMID 12573444, 17170135, 17389595

51. MAR00532, EC 2.3.1.15
   10,13,16,19-docosatetraenoyl-CoA + sn-glycerol-3-phosphate => 1-acylglycerol-3P-10,13,16,19-doco + CoA  (cytosol)
   Genes: GPAM or GPAT3 or GPAT4 or GPAT2
   Evidence: PMID 12573444, 17170135, 17389595

52. MAR00533, EC 2.3.1.15
   12,15,18,21-tetracosatetraenoyl-CoA + sn-glycerol-3-phosphate => 1-acylglycerol-3P-12,15,18,21-tetra + CoA  (cytosol)
   Genes: GPAM or GPAT3 or GPAT4 or GPAT2
   Evidence: PMID 12573444, 17170135, 17389595

53. MAR00534, EC 2.3.1.15
   linoleoyl-CoA + sn-glycerol-3-phosphate => 1-acylglycerol-3P-lin + CoA  (cytosol)
   Genes: GPAM or GPAT3 or GPAT4 or GPAT2
   Evidence: PMID 12573444, 17170135, 17389595

54. MAR00535, EC 2.3.1.15
   gamma-linolenoyl-CoA + sn-glycerol-3-phosphate => 1-acylglycerol-3P-gamma-lin + CoA  (cytosol)
   Genes: GPAM or GPAT3 or GPAT4 or GPAT2
   Evidence: PMID 12573444, 17170135, 17389595

55. MAR00536, EC 2.3.1.15
   dihomo-gamma-linolenoyl-CoA + sn-glycerol-3-phosphate => 1-acylglycerol-3P-dihomo-gamma + CoA  (cytosol)
   Genes: GPAM or GPAT3 or GPAT4 or GPAT2
   Evidence: PMID 12573444, 17170135, 17389595

56. MAR00537, EC 2.3.1.15
   arachidonyl-CoA + sn-glycerol-3-phosphate => 1-acylglycerol-3P-arach + CoA  (cytosol)
   Genes: GPAM or GPAT3 or GPAT4 or GPAT2
   Evidence: PMID 12573444, 17170135, 17389595

57. MAR00538, EC 2.3.1.15
   (7Z,10Z,13Z,16Z)-docosatetraenoyl-CoA + sn-glycerol-3-phosphate => 1-acylglycerol-3P-7,10,13,16-docosa + CoA  (cytosol)
   Genes: GPAM or GPAT3 or GPAT4 or GPAT2
   Evidence: PMID 12573444, 17170135, 17389595

58. MAR00539, EC 2.3.1.15
   (9Z,12Z,15Z,18Z)-tetracosatetraenoyl-CoA + sn-glycerol-3-phosphate => 1-acylglycerol-3P-9,12,15,18-tetraco + CoA  (cytosol)
   Genes: GPAM or GPAT3 or GPAT4 or GPAT2
   Evidence: PMID 12573444, 17170135, 17389595

59. MAR00540, EC 2.3.1.15
   (6Z,9Z,12Z,15Z,18Z)-tetracosapentaenoyl-CoA + sn-glycerol-3-phosphate => 1-acylglycerol-3P-6,9,12,15,18-tetraco + CoA  (cytosol)
   Genes: GPAM or GPAT3 or GPAT4 or GPAT2
   Evidence: PMID 12573444, 17170135, 17389595

60. MAR00541, EC 2.3.1.15
   (4Z,7Z,10Z,13Z,16Z)-docosapentaenoyl-CoA + sn-glycerol-3-phosphate => 1-acylglycerol-3P-4,7,10,13,16-docosa + CoA  (cytosol)
   Genes: GPAM or GPAT3 or GPAT4 or GPAT2
   Evidence: PMID 12573444, 17170135, 17389595

61. MAR00542, EC 2.3.1.15
   (11Z,14Z)-eicosadienoyl-CoA + sn-glycerol-3-phosphate => 1-acylglycerol-3P-11,14-eicosa + CoA  (cytosol)
   Genes: GPAM or GPAT3 or GPAT4 or GPAT2
   Evidence: PMID 12573444, 17170135, 17389595

62. MAR00543, EC 2.3.1.15
   (13Z,16Z)-docosadienoyl-CoA + sn-glycerol-3-phosphate => 1-acylglycerol-3P-13,16-docosa + CoA  (cytosol)
   Genes: GPAM or GPAT3 or GPAT4 or GPAT2
   Evidence: PMID 12573444, 17170135, 17389595

63. MAR00544, EC 2.3.1.15
   10,13,16-docosatrienoyl-CoA + sn-glycerol-3-phosphate => 1-acylglycerol-3P-10,13,16-docosa + CoA  (cytosol)
   Genes: GPAM or GPAT3 or GPAT4 or GPAT2
   Evidence: PMID 12573444, 17170135, 17389595

64. MAR00673, EC 2.7.1.94
   1-acylglycerol-LD-TG1 pool + ATP => ADP + H+ + 1-acylglycerol-3P pool  (cytosol)
   Genes: AGK

65. MAR00588, EC 2.3.1.51
   1-acylglycerol-3P pool + acyl-CoA pool => CoA + phosphatidate-LD-TAG pool  (cytosol)
   Genes: ABHD5 or AGPAT4 or MBOAT2 or AGPAT5 or AGPAT3 or AGPAT2 or MBOAT1 or LCLAT1 or AGPAT1
   Evidence: PMID 16620771 Closed in the default model.

66. MAR00596, EC 3.1.3.4
   H2O + phosphatidate-LD-TAG pool => 1,2-diacylglycerol-LD-TAG pool + Pi  (cytosol)
   Genes: PLPP1 or LPIN2 or PLPPR2 or PLPPR4 or PLPPR3 or LPIN3 or LPIN1 or PLPP2 or PLPP5 or PLPP3 or PLPP4
   Evidence: PMID 15258914, 8403799 Closed in the default model.

67. MAR00674, EC 2.7.1.94
   1-acylglycerol-LD-PC pool + ATP => ADP + H+ + 1-acylglycerol-3P pool  (cytosol)
   Genes: AGK

68. MAR00675, EC 2.7.1.94
   1-acylglycerol-LD-PE pool + ATP => ADP + H+ + 1-acylglycerol-3P pool  (cytosol)
   Genes: AGK

69. MAR00676, EC 2.7.1.94
   1-acylglycerol-LD-PS pool + ATP => ADP + H+ + 1-acylglycerol-3P pool  (cytosol)
   Genes: AGK

70. MAR00677, EC 2.7.1.94
   1-acylglycerol-LD-PI pool + ATP => ADP + H+ + 1-acylglycerol-3P pool  (cytosol)
   Genes: AGK

71. MAR00678, EC 2.7.1.94
   1-acylglycerol-LD-SM pool + ATP => ADP + H+ + 1-acylglycerol-3P pool  (cytosol)
   Genes: AGK

72. MAR04296, EC 4.2.3.2
   ethanolamine-phosphate + H2O => acetaldehyde + H+ + NH3 + Pi  (cytosol)
   Genes: ETNPPL
   Evidence: PMID 5498429 Closed in the default model.

73. MAR04390, EC 3.1.3.1
   DHAP + H2O => glycerone + Pi  (extracellular)
   Genes: ALPL or ALPP or ALPG or ALPI
   Evidence: PMID 1730777, 3042787 Closed in the default model.

74. MAR05254, EC 3.1.1.4
   H2O + PC-LD pool => 2-lysolecithin pool + H+ + fatty acid pool  (lysosome)
   Genes: PLA2G10 or PLA2G3 or PLA2G4C or PLA2G4A or PLA2G2D or PLA2G12A or PLA2G5 or PLA2G12B or PLA2G2F or PLA2G4D or PLB1 or PLA2G4F or JMJD7-PLA2G4B or PLA2G1B or PLAAT3 or PLA2G6 or PLA2G2C or PLA2G4E or PLA2G2A or PLA2G2E or PLA2G4B
   Evidence: PMID 11275266, 14744027, 7356635 Closed in the default model.

Genes: AKR1B1, AKR1A1, ADH6, ADH1A, ADH7, ADH1B, ADH5, AKR1B10, ADH4, ADH1C, ALDH3A2, ALDH2, ALDH1B1, ALDH9A1, ALDH7A1, GPAM, GPAT3, GPAT4, GPAT2, ABHD5, AGPAT4, MBOAT2, AGPAT5, AGPAT3, AGPAT2, MBOAT1, LCLAT1, AGPAT1, PLPP1, LPIN2, PLPPR2, PLPPR4, PLPPR3, LPIN3, LPIN1, PLPP2, PLPP5, PLPP3, PLPP4, AGK, ETNPPL, ALPL, ALPP, ALPG, ALPI, PLA2G10, PLA2G3, PLA2G4C, PLA2G4A, PLA2G2D, PLA2G12A, PLA2G5, PLA2G12B, PLA2G2F, PLA2G4D, PLB1, PLA2G4F, JMJD7-PLA2G4B, PLA2G1B, PLAAT3, PLA2G6, PLA2G2C, PLA2G4E, PLA2G2A, PLA2G2E, PLA2G4B

Subsystem: Glycerolipid metabolism